Folate metabolism in Cutibacterium acnes HL030PA1
Subsystem of AGORA2 Cutibacterium acnes HL030PA1, a genome-scale metabolic model of Cutibacterium acnes HL030PA1, version 2.01. It holds 30 reactions and 30 genes.

1. 4-amino-4-deoxychorismate synthase, EC 2.6.1.85
   chorismate + L-glutamine -> 4-amino-4-deoxychorismate + L-glutamate  (cytosol)
   Genes: 765103.3.66_21_22.peg or 765103.3.66_21_22.peg

2. 4-aminobenzoate synthase, EC 4.1.3.38
   4-amino-4-deoxychorismate -> 4-Aminobenzoate + proton + Pyruvate  (cytosol)
   Genes: 765103.3.610.peg

3. dihydropteroate synthase, EC 2.5.1.15
   2-Amino-4-hydroxy-6-hydroxymethyl-7,8-dihydropteridine + 4-Aminobenzoate -> Dihydropteroate + Water  (cytosol)
   Genes: (HMPREF9601_RS03915 or WP_002517047.1) or WP_002531351.1

4. dihydrofolate synthase, EC 6.3.2.12
   ATP + Dihydropteroate + L-glutamate -> ADP + 7,8-Dihydrofolate + proton + hydrogenphosphate  (cytosol)
   Genes: 765103.3.953_11_19.peg

5. dihydrofolate reductase, EC 1.5.1.3
   7,8-Dihydrofolate + Nicotinamide adenine dinucleotide phosphate <-> Folate + Nicotinamide adenine dinucleotide phosphate - reduced  (cytosol)
   Genes: HMPREF9601_RS03655

6. Dihydrofolate Reductase, EC 1.5.1.3
   7,8-Dihydrofolate + proton + Nicotinamide adenine dinucleotide phosphate - reduced <-> Nicotinamide adenine dinucleotide phosphate + 5,6,7,8-Tetrahydrofolate  (cytosol)
   Genes: 765103.3.1656_12.peg

7. 5-Formyltetrahydrofolate:L-glutamate N-formiminotransferase
   5-formyltetrahydrofolate(2-) + L-glutamate <-> proton + N-Formyl-L-glutamate + 5,6,7,8-Tetrahydrofolate  (cytosol)
   Genes: WP_002517988.1 or HMPREF9601_RS0111770

8. TetrahydrofolateL-glutamate gamma-ligase (ADP-forming), EC 6.3.2.17
   ATP + L-glutamate + 5,6,7,8-Tetrahydrofolate -> ADP + proton + hydrogenphosphate + Tetrahydrofolyl-[Glu](2)  (cytosol)
   Genes: 765103.3.953_11_19.peg

9. Formate-Tetrahydrofolate Ligase, EC 6.3.2.17
   ATP + Formate + 5,6,7,8-Tetrahydrofolate -> 10-Formyltetrahydrofolate + ADP + hydrogenphosphate  (cytosol)
   Genes: HMPREF9601_RS08915 or WP_032496461.1

10. Folylpolyglutamate Synthetase (10Fthf), EC 6.3.2.17
   10-Formyltetrahydrofolate + ATP + 4 L-glutamate -> 10-formyltetrahydrofolate-[Glu](5) + ADP + 3 Water + proton + hydrogenphosphate  (cytosol)
   Genes: HMPREF9601_RS06800 and HMPREF9601_RS06800

11. formyltetrahydrofolate deformylase, EC 3.5.1.10
   10-Formyltetrahydrofolate + Water -> Formate + proton + 5,6,7,8-Tetrahydrofolate  (cytosol)
   Genes: WP_002516034.1 or HMPREF9601_RS03340

12. Glutamate formiminotransferase (EC 2.1.2.5) @ Glutamate formyltransferase
   5-Formiminotetrahydrofolate + L-glutamate <-> N-Formimidoyl-L-glutamate + proton + 5,6,7,8-Tetrahydrofolate  (cytosol)
   Genes: WP_002517988.1 or HMPREF9601_RS0111770

13. Glycine Cleavage System, EC 2.1.2.10
   Glycine + Nicotinamide adenine dinucleotide + 5,6,7,8-Tetrahydrofolate -> Carbon dioxide + 5,10-Methylenetetrahydrofolate + Nicotinamide adenine dinucleotide - reduced + Ammonium  (cytosol)
   Genes: WP_002515979.1 or HMPREF9601_RS03305

14. methylenetetrahydrofolate reductase NADPH2, EC 1.5.1.20
   5-Methyltetrahydrofolate + Nicotinamide adenine dinucleotide phosphate <-> 2 proton + 5,10-Methylenetetrahydrofolate + Nicotinamide adenine dinucleotide phosphate - reduced  (cytosol)

15. Methylenetetrahydrofolate Dehydrogenase (NADP), EC 1.5.1.5
   5,10-Methylenetetrahydrofolate + Nicotinamide adenine dinucleotide phosphate <-> 5,10-Methenyltetrahydrofolate + Nicotinamide adenine dinucleotide phosphate - reduced  (cytosol)
   Genes: HMPREF9601_RS03325 and HMPREF9601_RS03325

16. aminomethyltransferase
   5-formyltetrahydrofolate(2-) + proton <-> Water + 5,10-Methenyltetrahydrofolate  (cytosol)
   Genes: HMPREF9601_RS03305 or WP_002515979.1

17. Methenyltetrahydrofolate Cyclohydrolase, EC 3.5.4.9
   Water + 5,10-Methenyltetrahydrofolate <-> 10-Formyltetrahydrofolate + proton  (cytosol)
   Genes: (HMPREF9601_RS08915 or WP_032496461.1) or (HMPREF9601_RS03325 and HMPREF9601_RS03325)

18. rxn03005
   N2-Formyl-N1-(5-phospho-D-ribosyl)glycinamide + 2 proton + 5,6,7,8-Tetrahydrofolate <-> N1-(5-Phospho-D-ribosyl)glycinamide + Water + 5,10-Methenyltetrahydrofolate  (cytosol)
   Genes: HMPREF9601_RS03305 or WP_002515979.1

19. dihydropteroate synthase, EC 2.5.1.15
   2-Amino-4-hydroxy-6-hydroxymethyl-7,8-dihydropteridine diphosphate + 4-Aminobenzoate -> Dihydropteroate + Diphosphate  (cytosol)
   Genes: 765103.3.1594.peg

20. alkaline phosphatase (Dihydroneopterin), EC 3.1.3.1
   7,8-dihydroneopterin 3-triphosphate(4-) + 3 Water -> Dihydroneopterin + 2 proton + 3 hydrogenphosphate  (cytosol)
   Genes: WP_002512860.1 or WP_002524882.1 or WP_002530851.1 or WP_002515940.1

21. dihydroneopterin aldolase, EC 4.1.2.25
   Dihydroneopterin -> 2-Amino-4-hydroxy-6-hydroxymethyl-7,8-dihydropteridine + glycolaldehyde  (cytosol)
   Genes: 765103.3.1593_7.peg

22. 2-amino-4-hydroxy-6-hydroxymethyldihydropteridine diphosphokinase, EC 2.7.6.3
   2-Amino-4-hydroxy-6-hydroxymethyl-7,8-dihydropteridine + ATP -> 2-Amino-4-hydroxy-6-hydroxymethyl-7,8-dihydropteridine diphosphate + AMP + proton  (cytosol)
   Genes: 765103.3.1592.peg

23. Meso-diaminopimelate D-dehydrogenase, EC 1.4.1.16
   meso-2,6-Diaminoheptanedioate + Water + Nicotinamide adenine dinucleotide phosphate <-> proton + L-2-Amino-6-oxopimelate + Nicotinamide adenine dinucleotide phosphate - reduced + Ammonium  (cytosol)
   Genes: 765103.3.2057.peg

24. Dihydroneopterin triphosphate pyrophosphatase, EC 3.6.1.-
   7,8-dihydroneopterin 3-triphosphate(4-) + Water -> Dihydroneopterin monophosphate + proton + Diphosphate  (cytosol)

25. Dihydroneopterin monophosphate dephosphorylase, EC 3.6.1.-
   Dihydroneopterin monophosphate + Water -> Dihydroneopterin + hydrogenphosphate  (cytosol)

26. 5-Formethyltetrahydrofolate Cyclo-Ligase, EC 6.3.3.2
   5-formyltetrahydrofolate(2-) + ATP -> ADP + 5,10-Methenyltetrahydrofolate + hydrogenphosphate  (cytosol)
   Genes: (WP_009640044.1 or HMPREF9601_RS04970) or HMPREF9601_RS05400

27. GTP 7, 8-8, 9-Dihydrolase, EC 3.5.4.16
   GTP + Water -> Formamidopyrimidine nucleoside triphosphate  (cytosol)
   Genes: HMPREF9601_RS03880

28. Formamidopyrimidine Nucleoside Triphosphate 7, 8-8, 9-Dihydrolase, EC 3.5.4.16
   Formamidopyrimidine nucleoside triphosphate + Water -> 2,5-Diaminopyrimidine nucleoside triphosphate + Formate + proton  (cytosol)
   Genes: HMPREF9601_RS03880

29. GTP 7, 8-8, 9-Dihydrolase, EC 3.5.4.16
   2,5-Diaminopyrimidine nucleoside triphosphate -> 2,5-Diamino-6-(5-triphosphoryl-3,4-trihydroxy-2-oxopentyl)- amino-4-oxopyrimidine  (cytosol)
   Genes: HMPREF9601_RS03880

30. 2-Amino-4-Hydroxy-6- (Erythro-1, 2, 3-Trihydroxypropyl) Dihydropteridine Triphosphate 7, 8-8, 9-Dihydrolase, EC 3.5.4.16
   7,8-dihydroneopterin 3-triphosphate(4-) + Water -> 2,5-Diamino-6-(5-triphosphoryl-3,4-trihydroxy-2-oxopentyl)- amino-4-oxopyrimidine  (cytosol)
   Genes: HMPREF9601_RS03880

Genes: WP_002517988.1, HMPREF9601_RS0111770, 765103.3.610.peg, 765103.3.66_21_22.peg, WP_002512860.1, WP_002524882.1, WP_002530851.1, WP_002515940.1, 765103.3.2057.peg, HMPREF9601_RS03655, 765103.3.1656_12.peg, 765103.3.953_11_19.peg, 765103.3.1593_7.peg, HMPREF9601_RS03915, WP_002517047.1, WP_002531351.1, 765103.3.1594.peg, HMPREF9601_RS03305, WP_002515979.1, HMPREF9601_RS06800, WP_009640044.1, HMPREF9601_RS04970, HMPREF9601_RS05400, WP_002516034.1, HMPREF9601_RS03340, HMPREF9601_RS08915, WP_032496461.1, 765103.3.1592.peg, HMPREF9601_RS03325, HMPREF9601_RS03880